Pathway: Fatty acid metabolism - Listeria monocytogenes SLCC2376 (serotype 4c)
KEGG pathway lmon01212
Organism: Listeria monocytogenes SLCC2376 (serotype 4c) (Prokaryotes > Bacteria > Bacilli > Listeria)
Projected from a reference pathway through KEGG orthologs, so not all of it need apply to this organism.
Class: Pathway map

Fatty acid biosynthesis, elongation (module M00083, complete in this genome):
1) Acetyl-[acyl-carrier protein] + Malonyl-[acyl-carrier protein] => Acetoacetyl-[acp]. Acetyl-[acyl-carrier protein] + Malonyl-[acyl-carrier protein] <=> Acetoacetyl-[acp] + CO2 + Acyl-carrier protein (R04355, EC 2.3.1.179). Catalysed by 3-oxoacyl-[acyl-carrier-protein] synthase II: fabF (LMOSLCC2376_2158).
2) Acetoacetyl-[acp] => (3R)-3-Hydroxybutanoyl-[acyl-carrier protein]. (3R)-3-Hydroxybutanoyl-[acyl-carrier protein] + NADP+ <=> Acetoacetyl-[acp] + NADPH + H+ (R04533, EC 1.1.1.100). Catalysed by 3-oxoacyl-[acyl-carrier protein] reductase: LMOSLCC2376_1349, fabG (LMOSLCC2376_1768), LMOSLCC2376_2714.
3) (3R)-3-Hydroxybutanoyl-[acyl-carrier protein] => But-2-enoyl-[acyl-carrier protein]. (3R)-3-Hydroxybutanoyl-[acyl-carrier protein] <=> But-2-enoyl-[acyl-carrier protein] + H2O (R04428, EC 4.2.1.59). Catalysed by 3-hydroxyacyl-[acyl-carrier-protein] dehydratase: fabZ (LMOSLCC2376_2418).
4) But-2-enoyl-[acyl-carrier protein] => Butyryl-[acp]. Butyryl-[acp] + NAD+ <=> But-2-enoyl-[acyl-carrier protein] + NADH + H+ (R04429, EC 1.3.1.9). Catalysed by enoyl-[acyl-carrier protein] reductase I: fabI (LMOSLCC2376_0941); enoyl-[acyl-carrier protein] reductase II: LMOSLCC2376_0781. Alternatively: Butyryl-[acp] + NADP+ <=> But-2-enoyl-[acyl-carrier protein] + NADPH + H+ (R04430, EC 1.3.1.10, 1.3.1.104). Catalysed by enoyl-[acyl-carrier protein] reductase I: fabI; enoyl-[acyl-carrier protein] reductase III: fabL (LMOSLCC2376_1647).
5) Butyryl-[acp] + Malonyl-[acyl-carrier protein] => 3-Oxohexanoyl-[acp]. Butyryl-[acp] + Malonyl-[acyl-carrier protein] <=> 3-Oxohexanoyl-[acp] + CO2 + Acyl-carrier protein (R04952, EC 2.3.1.179). Catalysed by 3-oxoacyl-[acyl-carrier-protein] synthase II: fabF.
6) 3-Oxohexanoyl-[acp] => (3R)-3-Hydroxyhexanoyl-[acyl-carrier protein]. (3R)-3-Hydroxyhexanoyl-[acyl-carrier protein] + NADP+ <=> 3-Oxohexanoyl-[acp] + NADPH + H+ (R04953, EC 1.1.1.100). Catalysed by 3-oxoacyl-[acyl-carrier protein] reductase: LMOSLCC2376_1349, fabG, LMOSLCC2376_2714.
7) (3R)-3-Hydroxyhexanoyl-[acyl-carrier protein] => trans-Hex-2-enoyl-[acp]. (3R)-3-Hydroxyhexanoyl-[acyl-carrier protein] <=> trans-Hex-2-enoyl-[acp] + H2O (R04954, EC 4.2.1.59). Catalysed by 3-hydroxyacyl-[acyl-carrier-protein] dehydratase: fabZ.
8) trans-Hex-2-enoyl-[acp] => Hexanoyl-[acp]. Hexanoyl-[acp] + NAD+ <=> trans-Hex-2-enoyl-[acp] + NADH + H+ (R04955, EC 1.3.1.9). Catalysed by enoyl-[acyl-carrier protein] reductase I: fabI; enoyl-[acyl-carrier protein] reductase II: LMOSLCC2376_0781. Alternatively: Hexanoyl-[acp] + NADP+ <=> trans-Hex-2-enoyl-[acp] + NADPH + H+ (R04956, EC 1.3.1.10, 1.3.1.104). Catalysed by enoyl-[acyl-carrier protein] reductase I: fabI; enoyl-[acyl-carrier protein] reductase III: fabL.
9) Hexanoyl-[acp] + Malonyl-[acyl-carrier protein] => 3-Oxooctanoyl-[acp]. Hexanoyl-[acp] + Malonyl-[acyl-carrier protein] <=> 3-Oxooctanoyl-[acp] + CO2 + Acyl-carrier protein (R04957, EC 2.3.1.179). Catalysed by 3-oxoacyl-[acyl-carrier-protein] synthase II: fabF.
10) 3-Oxooctanoyl-[acp] => (3R)-3-Hydroxyoctanoyl-[acyl-carrier protein]. (3R)-3-Hydroxyoctanoyl-[acyl-carrier protein] + NADP+ <=> 3-Oxooctanoyl-[acp] + NADPH + H+ (R04536, EC 1.1.1.100). Catalysed by 3-oxoacyl-[acyl-carrier protein] reductase: LMOSLCC2376_1349, fabG, LMOSLCC2376_2714.
11) (3R)-3-Hydroxyoctanoyl-[acyl-carrier protein] => trans-Oct-2-enoyl-[acp]. (3R)-3-Hydroxyoctanoyl-[acyl-carrier protein] <=> trans-Oct-2-enoyl-[acp] + H2O (R04537, EC 4.2.1.59). Catalysed by 3-hydroxyacyl-[acyl-carrier-protein] dehydratase: fabZ.
12) trans-Oct-2-enoyl-[acp] => Octanoyl-[acp]. Octanoyl-[acp] + NAD+ <=> trans-Oct-2-enoyl-[acp] + NADH + H+ (R04958, EC 1.3.1.9). Catalysed by enoyl-[acyl-carrier protein] reductase I: fabI; enoyl-[acyl-carrier protein] reductase II: LMOSLCC2376_0781. Alternatively: Octanoyl-[acp] + NADP+ <=> trans-Oct-2-enoyl-[acp] + NADPH + H+ (R04959, EC 1.3.1.10, 1.3.1.104). Catalysed by enoyl-[acyl-carrier protein] reductase I: fabI; enoyl-[acyl-carrier protein] reductase III: fabL.
13) Octanoyl-[acp] + Malonyl-[acyl-carrier protein] => 3-Oxodecanoyl-[acp]. Octanoyl-[acp] + Malonyl-[acyl-carrier protein] <=> 3-Oxodecanoyl-[acp] + CO2 + Acyl-carrier protein (R04960, EC 2.3.1.179). Catalysed by 3-oxoacyl-[acyl-carrier-protein] synthase II: fabF.
14) 3-Oxodecanoyl-[acp] => (3R)-3-Hydroxydecanoyl-[acyl-carrier protein]. (3R)-3-Hydroxydecanoyl-[acyl-carrier protein] + NADP+ <=> 3-Oxodecanoyl-[acp] + NADPH (R04534, EC 1.1.1.100). Catalysed by 3-oxoacyl-[acyl-carrier protein] reductase: LMOSLCC2376_1349, fabG, LMOSLCC2376_2714.
15) (3R)-3-Hydroxydecanoyl-[acyl-carrier protein] => trans-Dec-2-enoyl-[acp]. (3R)-3-Hydroxydecanoyl-[acyl-carrier protein] <=> trans-Dec-2-enoyl-[acp] + H2O (R04535, EC 4.2.1.59). Catalysed by 3-hydroxyacyl-[acyl-carrier-protein] dehydratase: fabZ.
16) trans-Dec-2-enoyl-[acp] => Decanoyl-[acp]. Decanoyl-[acp] + NAD+ <=> trans-Dec-2-enoyl-[acp] + NADH + H+ (R04961, EC 1.3.1.9). Catalysed by enoyl-[acyl-carrier protein] reductase I: fabI; enoyl-[acyl-carrier protein] reductase II: LMOSLCC2376_0781. Alternatively: Decanoyl-[acp] + NADP+ <=> trans-Dec-2-enoyl-[acp] + NADPH + H+ (R04962, EC 1.3.1.10, 1.3.1.104). Catalysed by enoyl-[acyl-carrier protein] reductase I: fabI; enoyl-[acyl-carrier protein] reductase III: fabL.
17) Decanoyl-[acp] + Malonyl-[acyl-carrier protein] => 3-Oxododecanoyl-[acp]. Decanoyl-[acp] + Malonyl-[acyl-carrier protein] <=> 3-Oxododecanoyl-[acp] + CO2 + Acyl-carrier protein (R04963, EC 2.3.1.179). Catalysed by 3-oxoacyl-[acyl-carrier-protein] synthase II: fabF.
18) 3-Oxododecanoyl-[acp] => (3R)-3-Hydroxydodecanoyl-[acyl-carrier protein]. (3R)-3-Hydroxydodecanoyl-[acyl-carrier protein] + NADP+ <=> 3-Oxododecanoyl-[acp] + NADPH + H+ (R04964, EC 1.1.1.100). Catalysed by 3-oxoacyl-[acyl-carrier protein] reductase: LMOSLCC2376_1349, fabG, LMOSLCC2376_2714.
19) (3R)-3-Hydroxydodecanoyl-[acyl-carrier protein] => trans-Dodec-2-enoyl-[acp]. (3R)-3-Hydroxydodecanoyl-[acyl-carrier protein] <=> trans-Dodec-2-enoyl-[acp] + H2O (R04965, EC 4.2.1.59). Catalysed by 3-hydroxyacyl-[acyl-carrier-protein] dehydratase: fabZ.
20) trans-Dodec-2-enoyl-[acp] => Dodecanoyl-[acyl-carrier protein]. Dodecanoyl-[acyl-carrier protein] + NAD+ <=> trans-Dodec-2-enoyl-[acp] + NADH + H+ (R04724, EC 1.3.1.9). Catalysed by enoyl-[acyl-carrier protein] reductase I: fabI; enoyl-[acyl-carrier protein] reductase II: LMOSLCC2376_0781. Alternatively: Dodecanoyl-[acyl-carrier protein] + NADP+ <=> trans-Dodec-2-enoyl-[acp] + NADPH + H+ (R04725, EC 1.3.1.10, 1.3.1.104). Catalysed by enoyl-[acyl-carrier protein] reductase I: fabI; enoyl-[acyl-carrier protein] reductase III: fabL.
21) Dodecanoyl-[acyl-carrier protein] + Malonyl-[acyl-carrier protein] => 3-Oxotetradecanoyl-[acp]. Dodecanoyl-[acyl-carrier protein] + Malonyl-[acyl-carrier protein] <=> 3-Oxotetradecanoyl-[acp] + CO2 + Acyl-carrier protein (R04726, EC 2.3.1.179). Catalysed by 3-oxoacyl-[acyl-carrier-protein] synthase II: fabF.
22) 3-Oxotetradecanoyl-[acp] => (3R)-3-Hydroxytetradecanoyl-[acyl-carrier protein]. (3R)-3-Hydroxytetradecanoyl-[acyl-carrier protein] + NADP+ <=> 3-Oxotetradecanoyl-[acp] + NADPH + H+ (R04566, EC 1.1.1.100). Catalysed by 3-oxoacyl-[acyl-carrier protein] reductase: LMOSLCC2376_1349, fabG, LMOSLCC2376_2714.
23) (3R)-3-Hydroxytetradecanoyl-[acyl-carrier protein] => trans-Tetradec-2-enoyl-[acp]. (3R)-3-Hydroxytetradecanoyl-[acyl-carrier protein] <=> trans-Tetradec-2-enoyl-[acp] + H2O (R04568, EC 4.2.1.59). Catalysed by 3-hydroxyacyl-[acyl-carrier-protein] dehydratase: fabZ.
24) trans-Tetradec-2-enoyl-[acp] => Tetradecanoyl-[acp]. Tetradecanoyl-[acp] + NAD+ <=> trans-Tetradec-2-enoyl-[acp] + NADH + H+ (R04966, EC 1.3.1.9). Catalysed by enoyl-[acyl-carrier protein] reductase I: fabI; enoyl-[acyl-carrier protein] reductase II: LMOSLCC2376_0781. Alternatively: Tetradecanoyl-[acp] + NADP+ <=> trans-Tetradec-2-enoyl-[acp] + NADPH + H+ (R04967, EC 1.3.1.10, 1.3.1.104). Catalysed by enoyl-[acyl-carrier protein] reductase I: fabI; enoyl-[acyl-carrier protein] reductase III: fabL.
25) Tetradecanoyl-[acp] + Malonyl-[acyl-carrier protein] => 3-Oxohexadecanoyl-[acp]. Tetradecanoyl-[acp] + Malonyl-[acyl-carrier protein] <=> 3-Oxohexadecanoyl-[acp] + CO2 + Acyl-carrier protein (R04968, EC 2.3.1.179). Catalysed by 3-oxoacyl-[acyl-carrier-protein] synthase II: fabF.
26) 3-Oxohexadecanoyl-[acp] => (3R)-3-Hydroxypalmitoyl-[acyl-carrier protein]. (3R)-3-Hydroxypalmitoyl-[acyl-carrier protein] + NADP+ <=> 3-Oxohexadecanoyl-[acp] + NADPH + H+ (R04543, EC 1.1.1.100). Catalysed by 3-oxoacyl-[acyl-carrier protein] reductase: LMOSLCC2376_1349, fabG, LMOSLCC2376_2714.
27) (3R)-3-Hydroxypalmitoyl-[acyl-carrier protein] => trans-Hexadec-2-enoyl-[acp]. (3R)-3-Hydroxypalmitoyl-[acyl-carrier protein] <=> trans-Hexadec-2-enoyl-[acp] + H2O (R04544, EC 4.2.1.59). Catalysed by 3-hydroxyacyl-[acyl-carrier-protein] dehydratase: fabZ.
28) trans-Hexadec-2-enoyl-[acp] => Hexadecanoyl-[acp]. Hexadecanoyl-[acp] + NAD+ <=> trans-Hexadec-2-enoyl-[acp] + NADH + H+ (R04969, EC 1.3.1.9). Catalysed by enoyl-[acyl-carrier protein] reductase I: fabI; enoyl-[acyl-carrier protein] reductase II: LMOSLCC2376_0781. Alternatively: Hexadecanoyl-[acp] + NADP+ <=> trans-Hexadec-2-enoyl-[acp] + NADPH + H+ (R04970, EC 1.3.1.10, 1.3.1.104). Catalysed by enoyl-[acyl-carrier protein] reductase I: fabI; enoyl-[acyl-carrier protein] reductase III: fabL.

Fatty acid biosynthesis, initiation (module M00082, complete in this genome):
1) Acetyl-CoA => Malonyl-CoA. ATP + Acetyl-CoA + HCO3- <=> ADP + Orthophosphate + Malonyl-CoA (R00742, EC 6.4.1.2). Catalysed by acetyl-CoA carboxylase, biotin carboxylase subunit: accC (LMOSLCC2376_1311); acetyl-CoA carboxylase carboxyl transferase subunit alpha: accA (LMOSLCC2376_1529); acetyl-CoA carboxylase carboxyl transferase subunit beta: accD (LMOSLCC2376_1530); acetyl-CoA carboxylase biotin carboxyl carrier protein: accB (LMOSLCC2376_1310).
2) Malonyl-CoA => Malonyl-[acyl-carrier protein]. Malonyl-CoA + Acyl-carrier protein <=> CoA + Malonyl-[acyl-carrier protein] (R01626, EC 2.3.1.39). Catalysed by [acyl-carrier-protein] S-malonyltransferase: fabD (LMOSLCC2376_1769).
3) From the substrate of step 1: Acetyl-CoA => Acetyl-[acyl-carrier protein]. Reaction R01624. No gene is listed for this step.
4) Acetyl-[acyl-carrier protein] + Malonyl-[acyl-carrier protein] => Acetoacetyl-[acp]. Reaction R04355 (fabF), as in step 1 of module M00083.
- Alternative to steps 3-4: Acetyl-CoA + Malonyl-[acyl-carrier protein] => Acetoacetyl-[acp]. Acetyl-CoA + Malonyl-[acyl-carrier protein] <=> Acetoacetyl-[acp] + CoA + CO2 (R10707, EC 2.3.1.180). Catalysed by 3-oxoacyl-[acyl-carrier-protein] synthase III: fabH (LMOSLCC2376_2160).

Further reactions:
- 3-Oxohexanoyl-CoA <=> Butanoyl-CoA + Acetyl-CoA. Acetyl-CoA + Butanoyl-CoA <=> CoA + 3-Oxohexanoyl-CoA (R01177, EC 2.3.1.9). Catalysed by acetyl-CoA C-acetyltransferase: LMOSLCC2376_1370.
- Acetoacetyl-CoA <=> Acetyl-CoA. 2 Acetyl-CoA <=> CoA + Acetoacetyl-CoA (R00238, EC 2.3.1.9). Catalysed by acetyl-CoA C-acetyltransferase: LMOSLCC2376_1370.
- Hexadecanoyl-[acp] => 3-Oxostearoyl-[acp]. Hexadecanoyl-[acp] + Malonyl-[acyl-carrier protein] <=> 3-Oxostearoyl-[acp] + Acyl-carrier protein + CO2 (R07762, EC 2.3.1.179). Catalysed by 3-oxoacyl-[acyl-carrier-protein] synthase II: fabF.
- 3-Oxostearoyl-[acp] => (3R)-3-Hydroxyoctadecanoyl-[acyl-carrier protein]. 3-Oxostearoyl-[acp] + NADPH + H+ <=> (3R)-3-Hydroxyoctadecanoyl-[acyl-carrier protein] + NADP+ (R07763, EC 1.1.1.100). Catalysed by 3-oxoacyl-[acyl-carrier protein] reductase: LMOSLCC2376_1349, fabG, LMOSLCC2376_2714.
- (3R)-3-Hydroxyoctadecanoyl-[acyl-carrier protein] => (2E)-Octadecenoyl-[acp]. (3R)-3-Hydroxyoctadecanoyl-[acyl-carrier protein] <=> (2E)-Octadecenoyl-[acp] + H2O (R07764, EC 2.3.1.-, 4.2.1.-). Catalysed by 3-hydroxyacyl-[acyl-carrier-protein] dehydratase: fabZ.
- (2E)-Octadecenoyl-[acp] => Octadecanoyl-[acyl-carrier protein]. (2E)-Octadecenoyl-[acp] + NADH + H+ <=> Octadecanoyl-[acyl-carrier protein] + NAD+ (R07765, EC 1.3.1.9). Catalysed by enoyl-[acyl-carrier protein] reductase I: fabI; enoyl-[acyl-carrier protein] reductase II: LMOSLCC2376_0781.

Modules complete in this genome:
- Fatty acid biosynthesis, initiation (M00082)
- Fatty acid biosynthesis, elongation (M00083)
